One subsystem of 2702.467 (emmamglass/bacterialvaginosis_interactions), a genome-scale metabolic model of Gardnerella vaginalis: 3 reactions and 3 genes.
The model file names no subsystems; reactions are grouped by the subsystem or pathway that their identifiers have in BiGG, VMH, KEGG or MetaCyc, so a group may be only a fragment of its pathway.
Gene identifiers with a prefix, such as cgy:CGLY_10085, appear to be sequence matches in KEGG and can belong to other species.

1. Phosphoglycolate Phosphatase, Glyoxysomal, EC 3.1.3.18
   2-Phosphoglycolate + H2O => Glycolate + Phosphate  (cytosol)
   Genes: cgy:CGLY_10085 or gvh:HMPREF9231_0751

2. 1,2-Ethanediol:Nad+ Oxidoreductase, EC 1.1.1.77
   1,2-Ethanediol + NAD <=> Glycolaldehyde + NADH + H+  (cytosol)
   Genes: gvh:HMPREF9231_0868

3. 3-Oxalomalate Glyoxylate-Lyase (Oxaloacetate-Forming), EC 4.1.3.13
   3-Oxalomalate <=> Oxaloacetate + Glyoxalate  (cytosol)

Subsystem: Glyoxylate and dicarboxylate metabolism